Cardiolipin Biosynthesis CL(14:0/15:1(11Z)/15:1(9Z)/22:1(11Z)) (PW008812)

Organism: Saccharomyces cerevisiae S288C
Source: YMDB

Reactions of these enzymes among the pathway's metabolites
1. CDP-DG(16:0/16:0) + Glycerol 3-phosphate => PGP(16:0/16:0) + hydron + Cytidine monophosphate; enzyme: CDP-diacylglycerol--glycerol-3-phosphate 3-phosphatidyltransferase (PGS1)
2. PGP(16:0/16:0) + water => phosphate + PG(16:0/16:0); enzyme: Phosphatidylglycerophosphatase GEP4, mitochondrial (GEP4)
3. PG(16:0/16:0) + CDP-DG(16:0/16:0) => Cytidine monophosphate + Hydrogen Ion + CL(14:0/15:1(11Z)/15:1(9Z)/22:1(11Z)); enzyme: Cardiolipin synthase (CRD1)
4. CL(14:0/15:1(11Z)/15:1(9Z)/22:1(11Z)) => 1-MLCL(0:0/16:0/16:0/16:0); enzyme: Cld1p (N1P9W4)
5. PA(14:0/15:1(11Z)) + Hydrogen Ion + Cytidine triphosphate => Pyrophosphate + CDP-DG(14:0/15:1(11Z)); enzyme: Phosphatidate cytidylyltransferase (CDS1), Phosphatidate cytidylyltransferase, mitochondrial (TAM41)
6. CDP-DG(14:0/15:1(11Z)) + Glycerol 3-phosphate => PGP(16:0/16:0) + Hydrogen Ion + Cytidine monophosphate; enzyme: CDP-diacylglycerol--glycerol-3-phosphate 3-phosphatidyltransferase (PGS1)
7. 2-MLCL(16:0/16:0/16:0/0:0) => CL(14:0/15:1(11Z)/15:1(9Z)/22:1(11Z)); enzyme: Taz1p (N1NWI7)

Proteins
Probable 1-acyl-sn-glycerol-3-phosphate acyltransferase (SLC1, YDL052C, P33333); Glycerol-3-phosphate O-acyltransferase 1 (GPT1, YBL011W, P32784); Glycerol-3-phosphate O-acyltransferase 2 (GPT2, YKR067W, P36148); Lysophospholipid acyltransferase (ALE1, YOR175C, Q08548); CDP-diacylglycerol--glycerol-3-phosphate 3-phosphatidyltransferase (PGS1, YCL004W, P25578); Phosphatidate cytidylyltransferase (CDS1, YBR029C, P38221); Cardiolipin synthase (CRD1, YDL142C, Q07560); Lipase 5 (TGL5, YOR081C, Q12043); Lipase 4 (TGL4, YKR089C, P36165); Phosphatidylglycerophosphatase GEP4, mitochondrial (GEP4, YHR100C, P38812); Taz1p (N1NWI7); Cld1p (N1P9W4); Mitochondrial distribution and morphology protein 35 (MDM35, YKL053C-A, O60200); Mitochondrial distribution and morphology protein 10 (MDM10, YAL010C, P18409); Maintenance of mitochondrial morphology protein 1 (MMM1, YLL006W, P41800); Mitochondrial distribution and morphology protein 34 (MDM34, YGL219C, P53083); Phosphatidate cytidylyltransferase, mitochondrial (TAM41, YGR046W, P53230); Protein UPS1, mitochondrial (UPS1, YLR193C, Q05776); Lysophosphatidic acid:oleoyl-CoA acyltransferase 1 (LOA1, YPR139C, Q06508); Mitochondrial distribution and morphology protein 12 (MDM12, YOL009C, Q92328)

Metabolites
Coenzyme A; Glycerol 3-phosphate; Pyrophosphate; LPA(16:0/0:0); Cytidine triphosphate; Palmityl-CoA; Dihydroxyacetone phosphate; Cytidine monophosphate; NADPH; NADP; hexadec-2-enoyl-CoA; palmitoyl-CoA; hydron; water; phosphate; PA(16:0/16:1(9Z)); CL(14:0/15:1(11Z)/15:1(9Z)/22:1(11Z)); 1-MLCL(0:0/16:0/16:0/16:0); 2-MLCL(16:0/16:0/16:0/0:0); CDP-DG(14:0/15:1(11Z)); CDP-DG(16:0/16:0); PA(14:0/15:1(11Z)); PGP(16:0/16:0); PG(16:0/16:0); Glycerone phosphate